Pathway: Metabolic pathways - Gemmatimonas aurantiaca (part 3 of 7)
KEGG pathway gau01100
Organism: Gemmatimonas aurantiaca (Prokaryotes > Bacteria > Gemmatimonadota > Gemmatimonas)
Projected from a reference pathway through KEGG orthologs, so not all of it need apply to this organism.

## Thiamine salvage pathway, HMP/HET => TMP (module M00899, complete in this genome)
(3) 4-Amino-2-methyl-5-(phosphooxymethyl)pyrimidine <=> 4-Amino-5-hydroxymethyl-2-methylpyrimidine diphosphate. ATP + 4-Amino-2-methyl-5-(phosphooxymethyl)pyrimidine <=> ADP + 4-Amino-5-hydroxymethyl-2-methylpyrimidine diphosphate (R04509, EC 2.7.4.7). Catalysed by hydroxymethylpyrimidine kinase / phosphomethylpyrimidine kinase / thiamine-phosphate diphosphorylase: thiE_thiD.
(4) 4-Amino-5-hydroxymethyl-2-methylpyrimidine diphosphate + 4-Methyl-5-(2-phosphooxyethyl)thiazole <=> Thiamin monophosphate. 4-Amino-5-hydroxymethyl-2-methylpyrimidine diphosphate + 4-Methyl-5-(2-phosphooxyethyl)thiazole <=> Diphosphate + Thiamin monophosphate (R03223, EC 2.5.1.3). Catalysed by hydroxymethylpyrimidine kinase / phosphomethylpyrimidine kinase / thiamine-phosphate diphosphorylase: thiE_thiD.

## Phenylalanine biosynthesis, chorismate => phenylpyruvate => phenylalanine (module M00024, complete in this genome)
(1) Chorismate <=> Prephenate (R01715, EC 5.4.99.5). Catalysed by chorismate mutase / prephenate dehydrogenase: tyrA (GAU_1460).
(2) Prephenate <=> Phenylpyruvate. Prephenate <=> Phenylpyruvate + H2O + CO2 (R01373, EC 4.2.1.51). Catalysed by prephenate dehydratase: pheA (GAU_3846).
(3) Phenylpyruvate <=> L-Phenylalanine. L-Phenylalanine + 2-Oxoglutarate <=> Phenylpyruvate + L-Glutamate (R00694, EC 2.6.1.1, 2.6.1.57, 2.6.1.9). Catalysed by aspartate aminotransferase: aspC (GAU_0770); histidinol-phosphate aminotransferase: GAU_3800; aromatic-amino-acid transaminase: GAU_0051.

## Tyrosine biosynthesis, chorismate => HPP => tyrosine (module M00025, complete in this genome)
(1) Chorismate <=> Prephenate. Reaction R01715 (tyrA), as in step 1 of module M00024.
(2) Prephenate <=> 3-(4-Hydroxyphenyl)pyruvate. Prephenate + NAD+ <=> 3-(4-Hydroxyphenyl)pyruvate + CO2 + NADH + H+ (R01728, EC 1.3.1.12). Catalysed by chorismate mutase / prephenate dehydrogenase: tyrA.
(3) 3-(4-Hydroxyphenyl)pyruvate <=> L-Tyrosine. L-Tyrosine + 2-Oxoglutarate <=> 3-(4-Hydroxyphenyl)pyruvate + L-Glutamate (R00734, EC 2.6.1.1, 2.6.1.57, 2.6.1.9). Catalysed by aspartate aminotransferase: aspC; histidinol-phosphate aminotransferase: GAU_3800; aromatic-amino-acid transaminase: GAU_0051.

## Proline biosynthesis, glutamate => proline (module M00015, complete in this genome)
(1) L-Glutamate <=> L-Glutamyl 5-phosphate. ATP + L-Glutamate <=> ADP + L-Glutamyl 5-phosphate (R00239, EC 2.7.2.11). Catalysed by glutamate 5-kinase: proB (GAU_3257).
(2) L-Glutamyl 5-phosphate <=> L-Glutamate 5-semialdehyde. L-Glutamate 5-semialdehyde + Orthophosphate + NADP+ <=> L-Glutamyl 5-phosphate + NADPH + H+ (R03313, EC 1.2.1.41). Catalysed by glutamate-5-semialdehyde dehydrogenase: proA (GAU_3258).
(3) L-Glutamate 5-semialdehyde <=> (S)-1-Pyrroline-5-carboxylate. L-Glutamate 5-semialdehyde <=> (S)-1-Pyrroline-5-carboxylate + H2O (R03314). Non-enzymatic.
(4) (S)-1-Pyrroline-5-carboxylate <=> L-Proline. Reaction R01251 (proC), as in step 3 of module M00972.

## Pyruvate oxidation, pyruvate => acetyl-CoA (module M00307, complete in this genome)
(1) Pyruvate + Thiamin diphosphate => 2-(alpha-Hydroxyethyl)thiamine diphosphate. Pyruvate + Thiamin diphosphate <=> 2-(alpha-Hydroxyethyl)thiamine diphosphate + CO2 (R00014, EC 1.2.4.1). Catalysed by pyruvate dehydrogenase E1 component subunit alpha: pdhA (GAU_0750); pyruvate dehydrogenase E1 component subunit beta: pdhB (GAU_0749).
(2) 2-(alpha-Hydroxyethyl)thiamine diphosphate + Enzyme N6-(lipoyl)lysine <=> [Dihydrolipoyllysine-residue acetyltransferase] S-acetyldihydrolipoyllysine + Thiamin diphosphate (R03270, EC 1.2.4.1). Catalysed by pyruvate dehydrogenase E1 component subunit alpha: pdhA; pyruvate dehydrogenase E1 component subunit beta: pdhB.
(3) [Dihydrolipoyllysine-residue acetyltransferase] S-acetyldihydrolipoyllysine => Acetyl-CoA + Enzyme N6-(dihydrolipoyl)lysine. Acetyl-CoA + Enzyme N6-(dihydrolipoyl)lysine <=> CoA + [Dihydrolipoyllysine-residue acetyltransferase] S-acetyldihydrolipoyllysine (R02569, EC 2.3.1.12). Catalysed by pyruvate dehydrogenase E2 component (dihydrolipoyllysine-residue acetyltransferase): pdhC (GAU_0748), GAU_1993.
* Alternative to steps 1-3: Pyruvate <=> Acetyl-CoA. Pyruvate + CoA + NAD+ <=> Acetyl-CoA + CO2 + NADH + H+ (R00209, EC 1.2.1.104). Catalysed by pyruvate dehydrogenase E1 component subunit alpha: pdhA; pyruvate dehydrogenase E1 component subunit beta: pdhB; dihydrolipoyl dehydrogenase: lpd, GAU_0745; pyruvate dehydrogenase E2 component (dihydrolipoyllysine-residue acetyltransferase): pdhC, GAU_1993. Alternatively: 2 Reduced ferredoxin + Acetyl-CoA + CO2 + 2 H+ <=> 2 Oxidized ferredoxin + Pyruvate + CoA (R01196, EC 1.2.7.11). Catalysed by 2-oxoglutarate/2-oxoacid ferredoxin oxidoreductase subunit alpha: GAU_2381; 2-oxoglutarate/2-oxoacid ferredoxin oxidoreductase subunit beta: GAU_2382.
(4) Enzyme N6-(dihydrolipoyl)lysine <=> Enzyme N6-(lipoyl)lysine. Reaction R07618 (lpd, GAU_0745), as in step 6 of module M00009.

## Phosphatidylethanolamine (PE) biosynthesis, PA => PS => PE (module M00093, complete in this genome)
(1) Phosphatidate <=> CDP-diacylglycerol. CTP + Phosphatidate <=> Diphosphate + CDP-diacylglycerol (R01799, EC 2.7.7.41). Catalysed by phosphatidate cytidylyltransferase: cdsA (GAU_1771).
(2) CDP-diacylglycerol <=> Phosphatidylserine. CDP-diacylglycerol + L-Serine <=> CMP + Phosphatidylserine (R01800, EC 2.7.8.8). Catalysed by CDP-diacylglycerol---serine O-phosphatidyltransferase: pssA (GAU_1734).
(3) Phosphatidylserine <=> Phosphatidylethanolamine. Phosphatidylserine <=> Phosphatidylethanolamine + CO2 (R02055, EC 4.1.1.65). Catalysed by phosphatidylserine decarboxylase: psd (GAU_1733).

## Arginine biosynthesis, ornithine => arginine (module M00844, complete in this genome)
(1) Carbamoyl phosphate + L-Ornithine <=> L-Citrulline. Carbamoyl phosphate + L-Ornithine <=> Orthophosphate + L-Citrulline (R01398, EC 2.1.3.3). Catalysed by ornithine carbamoyltransferase: argF (GAU_2501).
(2) L-Citrulline + L-Aspartate <=> N-(L-Arginino)succinate. ATP + L-Citrulline + L-Aspartate <=> AMP + Diphosphate + N-(L-Arginino)succinate (R01954, EC 6.3.4.5). Catalysed by argininosuccinate synthase: argG (GAU_0110).
(3) N-(L-Arginino)succinate <=> L-Arginine + Fumarate. N-(L-Arginino)succinate <=> Fumarate + L-Arginine (R01086, EC 4.3.2.1). Catalysed by argininosuccinate lyase: argH (GAU_0155).

## Glycogen biosynthesis, glucose-1P => glycogen/starch (module M00854, complete in this genome)
(1) D-Glucose 1-phosphate <=> UDP-glucose. Reaction R00289. No gene is listed for this step.
(2) UDP-glucose <=> Amylose. Reaction R00292. No gene is listed for this step.
(3) From the substrate of step 1: D-Glucose 1-phosphate <=> ADP-glucose. ATP + D-Glucose 1-phosphate <=> Diphosphate + ADP-glucose (R00948, EC 2.7.7.27). Catalysed by glucose-1-phosphate adenylyltransferase: glgC (GAU_3204).
(4) ADP-glucose <=> Amylose. ADP-glucose + Amylose <=> ADP + Amylose (R02421, EC 2.4.1.21). Catalysed by starch synthase: glgA (GAU_1365), glgA (GAU_3203).
(5) Amylose <=> Starch (R02110, EC 2.4.1.18). Catalysed by 1,4-alpha-glucan branching enzyme: glgB (GAU_2710).

## GDP-D-Rha biosynthesis, GDP-Man => GDP-D-Rha (module M01018, complete in this genome)
(1) GDP-mannose <=> GDP-4-dehydro-6-deoxy-D-mannose. GDP-mannose <=> GDP-4-dehydro-6-deoxy-D-mannose + H2O (R00888, EC 4.2.1.47). Catalysed by GDPmannose 4,6-dehydratase: gmd (GAU_1970).
(2) GDP-4-dehydro-6-deoxy-D-mannose <=> GDP-6-deoxy-D-mannose. GDP-6-deoxy-D-mannose + NAD+ <=> GDP-4-dehydro-6-deoxy-D-mannose + NADH + H+ (R03397, EC 1.1.1.281). Catalysed by GDP-4-dehydro-6-deoxy-D-mannose reductase: GAU_1969. Alternatively: GDP-6-deoxy-D-mannose + NADP+ <=> GDP-4-dehydro-6-deoxy-D-mannose + NADPH + H+ (R03399, EC 1.1.1.281). Catalysed by GDP-4-dehydro-6-deoxy-D-mannose reductase: GAU_1969.

## Cysteine biosynthesis, serine => cysteine (module M00021, complete in this genome)
(1) L-Serine <=> O-Acetyl-L-serine. L-Serine + Acetyl-CoA <=> O-Acetyl-L-serine + CoA (R00586, EC 2.3.1.30). Catalysed by serine O-acetyltransferase: cysE (GAU_0284).
(2) O-Acetyl-L-serine + Hydrogen sulfide <=> L-Cysteine. O-Acetyl-L-serine + Hydrogen sulfide <=> L-Cysteine + Acetate (R00897, EC 2.5.1.47). Catalysed by cysteine synthase: cysK (GAU_0285).

## Phosphate acetyltransferase-acetate kinase pathway, acetyl-CoA => acetate (module M00579, complete in this genome)
(1) Acetyl-CoA <=> Acetyl phosphate. Acetyl-CoA + Orthophosphate <=> CoA + Acetyl phosphate (R00230, EC 2.3.1.8). Catalysed by phosphate acetyltransferase: pta (GAU_1886).
(2) Acetyl phosphate <=> Acetate. ATP + Acetate <=> ADP + Acetyl phosphate (R00315, EC 2.7.2.1). Catalysed by acetate kinase: ackA (GAU_2221).

## UDP-GlcA/GalA biosynthesis, UDP-Glc => UDP-GlcA => UDP-GalA (module M00999, complete in this genome)
(1) UDP-glucose <=> UDP-glucuronate. UDP-glucose + H2O + 2 NAD+ <=> UDP-glucuronate + 2 NADH + 2 H+ (R00286, EC 1.1.1.22). Catalysed by UDPglucose 6-dehydrogenase: ugd (GAU_2707).
(2) UDP-glucuronate <=> UDP-D-galacturonate (R01385, EC 5.1.3.6). Catalysed by UDP-glucuronate 4-epimerase: GAU_2706.

## KDO2-lipid A biosynthesis, Raetz pathway, LpxL-LpxM type (module M00060, partly present)
(1) UDP-N-acetyl-alpha-D-glucosamine <=> UDP-3-O-(3-hydroxytetradecanoyl)-N-acetylglucosamine. (3R)-3-Hydroxytetradecanoyl-[acyl-carrier protein] + UDP-N-acetyl-alpha-D-glucosamine <=> Acyl-carrier protein + UDP-3-O-(3-hydroxytetradecanoyl)-N-acetylglucosamine (R04567, EC 2.3.1.129). Catalysed by UDP-N-acetylglucosamine acyltransferase: lpxA (GAU_1589).
(2) UDP-3-O-(3-hydroxytetradecanoyl)-N-acetylglucosamine <=> UDP-3-O-(3-hydroxytetradecanoyl)-D-glucosamine. UDP-3-O-(3-hydroxytetradecanoyl)-N-acetylglucosamine + H2O <=> UDP-3-O-(3-hydroxytetradecanoyl)-D-glucosamine + Acetate (R04587, EC 3.5.1.108). Catalysed by UDP-3-O-[3-hydroxymyristoyl] N-acetylglucosamine deacetylase / 3-hydroxyacyl-[acyl-carrier-protein] dehydratase: lpxC_fabZ.
(3) UDP-3-O-(3-hydroxytetradecanoyl)-D-glucosamine <=> UDP-2,3-bis(3-hydroxytetradecanoyl)glucosamine. UDP-3-O-(3-hydroxytetradecanoyl)-D-glucosamine + (3R)-3-Hydroxytetradecanoyl-[acyl-carrier protein] <=> UDP-2,3-bis(3-hydroxytetradecanoyl)glucosamine + Acyl-carrier protein (R04550, EC 2.3.1.191). Catalysed by UDP-3-O-[3-hydroxymyristoyl] glucosamine N-acyltransferase: lpxD (GAU_1587).
(4) UDP-2,3-bis(3-hydroxytetradecanoyl)glucosamine <=> Lipid X. UDP-2,3-bis(3-hydroxytetradecanoyl)glucosamine + H2O <=> UMP + Lipid X (R04549, EC 3.6.1.54). Catalysed by UDP-2,3-diacylglucosamine hydrolase: lpxH (GAU_1565).
(5) UDP-2,3-bis(3-hydroxytetradecanoyl)glucosamine + Lipid X <=> Lipid A disaccharide. UDP-2,3-bis(3-hydroxytetradecanoyl)glucosamine + Lipid X <=> UDP + Lipid A disaccharide (R04606, EC 2.4.1.182). Catalysed by lipid-A-disaccharide synthase: lpxB (GAU_1591).
(6) Lipid A disaccharide <=> 2,3,2'3'-Tetrakis(3-hydroxytetradecanoyl)-D-glucosaminyl-1,6-beta-D-glucosamine 1,4'-bisphosphate. ATP + Lipid A disaccharide <=> ADP + 2,3,2'3'-Tetrakis(3-hydroxytetradecanoyl)-D-glucosaminyl-1,6-beta-D-glucosamine 1,4'-bisphosphate (R04657, EC 2.7.1.130). Catalysed by tetraacyldisaccharide 4'-kinase: lpxK (GAU_1593).
(7) 2,3,2'3'-Tetrakis(3-hydroxytetradecanoyl)-D-glucosaminyl-1,6-beta-D-glucosamine 1,4'-bisphosphate <=> 3-Deoxy-D-manno-octulosonyl-lipid IV(A). 2,3,2'3'-Tetrakis(3-hydroxytetradecanoyl)-D-glucosaminyl-1,6-beta-D-glucosamine 1,4'-bisphosphate + CMP-3-deoxy-D-manno-octulosonate <=> 3-Deoxy-D-manno-octulosonyl-lipid IV(A) + CMP (R04658, EC 2.4.99.12). Catalysed by 3-deoxy-D-manno-octulosonic-acid transferase: GAU_0725.
(8) 3-Deoxy-D-manno-octulosonyl-lipid IV(A) <=> KDO2-lipid IVA. 3-Deoxy-D-manno-octulosonyl-lipid IV(A) + CMP-3-deoxy-D-manno-octulosonate <=> KDO2-lipid IVA + CMP (R05074, EC 2.4.99.13). Catalysed by 3-deoxy-D-manno-octulosonic-acid transferase: GAU_0725.
(9) KDO2-lipid IVA <=> Lauroyl-KDO2-lipid IV(A). Dodecanoyl-[acyl-carrier protein] + KDO2-lipid IVA <=> Lauroyl-KDO2-lipid IV(A) + Acyl-carrier protein (R05146, EC 2.3.1.241). Catalysed by Kdo2-lipid IVA lauroyltransferase/acyltransferase: GAU_2095.
(10) Lauroyl-KDO2-lipid IV(A) <=> KDO2-lipid A. Reaction R05075. No gene is listed for this step.

## Cobalamin biosynthesis, cobyrinate a,c-diamide => cobalamin (module M00122, partly present)
(1) Cob(II)yrinate a,c diamide <=> Adenosyl cobyrinate a,c diamide. 2 ATP + 2 Cob(II)yrinate a,c diamide + [Reduced NADPH---hemoprotein reductase] <=> 2 Triphosphate + 2 Adenosyl cobyrinate a,c diamide + [Oxidized NADPH---hemoprotein reductase] (R12184, EC 2.5.1.17). Catalysed by cob(I)alamin adenosyltransferase: GAU_0604; cob(I)alamin adenosyltransferase: cobO (GAU_0489), GAU_0490.
(2) Adenosyl cobyrinate a,c diamide <=> Adenosyl cobyrinate hexaamide. Adenosyl cobyrinate a,c diamide + 4 L-Glutamine + 4 ATP + 4 H2O <=> Adenosyl cobyrinate hexaamide + 4 L-Glutamate + 4 Orthophosphate + 4 ADP (R05225, EC 6.3.5.10). Catalysed by adenosylcobyric acid synthase: cobQ (GAU_0498).
(3) Adenosyl cobyrinate hexaamide <=> Adenosyl cobinamide. ATP + Adenosyl cobyrinate hexaamide + (R)-1-Aminopropan-2-ol <=> ADP + Orthophosphate + Adenosyl cobinamide (R07302, EC 6.3.1.10). Catalysed by adenosylcobinamide-phosphate synthase: cobD (GAU_0492).
(4) Adenosyl cobinamide <=> Adenosyl cobinamide phosphate. Adenosyl cobinamide + ATP <=> Adenosyl cobinamide phosphate + ADP (R05221, EC 2.7.1.156). Catalysed by adenosylcobinamide kinase / adenosylcobinamide-phosphate guanylyltransferase: cobU (GAU_0499). Alternatively: Adenosyl cobinamide + GTP <=> Adenosyl cobinamide phosphate + GDP (R06558, EC 2.7.1.156). Catalysed by adenosylcobinamide kinase / adenosylcobinamide-phosphate guanylyltransferase: cobU.
* Alternative to steps 3-4: Adenosyl cobyrinate hexaamide <=> Adenosyl cobinamide phosphate. Adenosyl cobyrinate hexaamide + D-1-Aminopropan-2-ol O-phosphate + ATP <=> Adenosyl cobinamide phosphate + ADP + Orthophosphate (R06529, EC 6.3.1.10). Catalysed by adenosylcobinamide-phosphate synthase: cobD.
(5) Adenosyl cobinamide phosphate <=> Adenosine-GDP-cobinamide. Adenosyl cobinamide phosphate + GTP <=> Adenosine-GDP-cobinamide + Diphosphate (R05222, EC 2.7.7.62). Catalysed by adenosylcobinamide kinase / adenosylcobinamide-phosphate guanylyltransferase: cobU.
(6) New starting compound: Dimethylbenzimidazole <=> N1-(5-Phospho-alpha-D-ribosyl)-5,6-dimethylbenzimidazole. Nicotinate D-ribonucleotide + Dimethylbenzimidazole <=> Nicotinate + N1-(5-Phospho-alpha-D-ribosyl)-5,6-dimethylbenzimidazole + H+ (R04148, EC 2.4.2.21). Catalysed by nicotinate-nucleotide--dimethylbenzimidazole phosphoribosyltransferase: cobT (GAU_0488).
(7) N1-(5-Phospho-alpha-D-ribosyl)-5,6-dimethylbenzimidazole <=> alpha-Ribazole. Reaction R04594. No gene is listed for this step.
(8) Adenosine-GDP-cobinamide + alpha-Ribazole <=> Cobamide coenzyme. Cobamide coenzyme + GMP <=> Adenosine-GDP-cobinamide + alpha-Ribazole (R05223, EC 2.7.8.26). Catalysed by adenosylcobinamide-GDP ribazoletransferase: cobS (GAU_0487).

## Riboflavin biosynthesis, plants and bacteria, GTP => riboflavin/FMN/FAD (module M00125, partly present)
(1) GTP <=> 2,5-Diamino-6-(5-phospho-D-ribosylamino)pyrimidin-4(3H)-one. GTP + 4 H2O <=> Formate + 2,5-Diamino-6-(5-phospho-D-ribosylamino)pyrimidin-4(3H)-one + 2 Orthophosphate (R00425, EC 3.5.4.25). Catalysed by 3,4-dihydroxy 2-butanone 4-phosphate synthase / GTP cyclohydrolase II: ribBA (GAU_1473).
(2) 2,5-Diamino-6-(5-phospho-D-ribosylamino)pyrimidin-4(3H)-one <=> 5-Amino-6-(5'-phosphoribosylamino)uracil. 2,5-Diamino-6-(5-phospho-D-ribosylamino)pyrimidin-4(3H)-one + H2O <=> 5-Amino-6-(5'-phosphoribosylamino)uracil + Ammonia (R03459, EC 3.5.4.26). Catalysed by diaminohydroxyphosphoribosylaminopyrimidine deaminase / 5-amino-6-(5-phosphoribosylamino)uracil reductase: ribD (GAU_1471).
(3) 5-Amino-6-(5'-phosphoribosylamino)uracil <=> 5-Amino-6-(5'-phospho-D-ribitylamino)uracil. 5-Amino-6-(5'-phospho-D-ribitylamino)uracil + NADP+ <=> 5-Amino-6-(5'-phosphoribosylamino)uracil + NADPH + H+ (R03458, EC 1.1.1.193). Catalysed by diaminohydroxyphosphoribosylaminopyrimidine deaminase / 5-amino-6-(5-phosphoribosylamino)uracil reductase: ribD.
(4) 5-Amino-6-(5'-phospho-D-ribitylamino)uracil <=> 5-Amino-6-(1-D-ribitylamino)uracil. Reaction R07280. No gene is listed for this step.
(5) New starting compound: D-Ribulose 5-phosphate <=> L-3,4-Dihydroxybutan-2-one 4-phosphate. D-Ribulose 5-phosphate <=> L-3,4-Dihydroxybutan-2-one 4-phosphate + Formate (R07281, EC 4.1.99.12). Catalysed by 3,4-dihydroxy 2-butanone 4-phosphate synthase / GTP cyclohydrolase II: ribBA.
(6) 5-Amino-6-(1-D-ribitylamino)uracil + L-3,4-Dihydroxybutan-2-one 4-phosphate <=> 6,7-Dimethyl-8-(D-ribityl)lumazine. 5-Amino-6-(1-D-ribitylamino)uracil + L-3,4-Dihydroxybutan-2-one 4-phosphate <=> 6,7-Dimethyl-8-(D-ribityl)lumazine + 2 H2O + Orthophosphate (R04457, EC 2.5.1.78). Catalysed by 6,7-dimethyl-8-ribityllumazine synthase: ribH (GAU_1474).
(7) 6,7-Dimethyl-8-(D-ribityl)lumazine <=> Riboflavin. 2 6,7-Dimethyl-8-(D-ribityl)lumazine <=> Riboflavin + 5-Amino-6-(1-D-ribitylamino)uracil (R00066, EC 2.5.1.9). Catalysed by riboflavin synthase: ribE (GAU_1472).
(8) Riboflavin <=> FMN. ATP + Riboflavin <=> ADP + FMN (R00549, EC 2.7.1.26). Catalysed by riboflavin kinase / FMN adenylyltransferase: ribF (GAU_1559).
(9) FMN <=> FAD. ATP + FMN <=> Diphosphate + FAD (R00161, EC 2.7.7.2). Catalysed by riboflavin kinase / FMN adenylyltransferase: ribF.

## Pentose phosphate pathway (Pentose phosphate cycle) (module M00004, partly present)
(1) beta-D-Glucose 6-phosphate <=> D-Glucono-1,5-lactone 6-phosphate. Reaction R02736 or R10907. No gene is listed for this step.
(2) D-Glucono-1,5-lactone 6-phosphate <=> 6-Phospho-D-gluconate. D-Glucono-1,5-lactone 6-phosphate + H2O <=> 6-Phospho-D-gluconate (R02035, EC 3.1.1.31). Catalysed by 6-phosphogluconolactonase: GAU_0962.
(3) 6-Phospho-D-gluconate <=> D-Ribulose 5-phosphate. Reaction R01528 or R10221. No gene is listed for this step.
(4) D-Ribulose 5-phosphate <=> D-Xylulose 5-phosphate. Reaction R01529 (rpe), as in step 4 of module M00007.
(5) From the product of step 3: D-Ribulose 5-phosphate <=> D-Ribose 5-phosphate. Reaction R01056 (rpiB), as in step 5 of module M00007.
(6) D-Ribose 5-phosphate + D-Xylulose 5-phosphate <=> Sedoheptulose 7-phosphate + D-Glyceraldehyde 3-phosphate. Reaction R01641 (tkt), as in step 3 of module M00007.
(7) Sedoheptulose 7-phosphate + D-Glyceraldehyde 3-phosphate <=> D-Erythrose 4-phosphate + D-Fructose 6-phosphate. Reaction R08575 (tal), as in step 2 of module M00007.
(8) D-Erythrose 4-phosphate + D-Xylulose 5-phosphate <=> D-Fructose 6-phosphate + D-Glyceraldehyde 3-phosphate. Reaction R01067 (tkt), as in step 1 of module M00007.
(9) D-Fructose 6-phosphate <=> alpha-D-Glucose 6-phosphate. Reaction R13199 (pgi), as in step 2 of module M00001.
(10) alpha-D-Glucose 6-phosphate <=> beta-D-Glucose 6-phosphate (R02739, EC 5.3.1.9). Catalysed by glucose-6-phosphate isomerase: pgi.

## C5 isoprenoid biosynthesis, non-mevalonate pathway (module M00096, partly present)
(1) D-Glyceraldehyde 3-phosphate + Pyruvate <=> 1-Deoxy-D-xylulose 5-phosphate. Pyruvate + D-Glyceraldehyde 3-phosphate <=> 1-Deoxy-D-xylulose 5-phosphate + CO2 (R05636, EC 2.2.1.7). Catalysed by 1-deoxy-D-xylulose-5-phosphate synthase: dxs (GAU_1866).
(2) 1-Deoxy-D-xylulose 5-phosphate <=> 2-C-Methyl-D-erythritol 4-phosphate. 2-C-Methyl-D-erythritol 4-phosphate + NADP+ <=> 1-Deoxy-D-xylulose 5-phosphate + NADPH + H+ (R05688, EC 1.1.1.267). Catalysed by 1-deoxy-D-xylulose-5-phosphate reductoisomerase: dxr (GAU_1770).
(3) 2-C-Methyl-D-erythritol 4-phosphate <=> 4-(Cytidine 5'-diphospho)-2-C-methyl-D-erythritol. 2-C-Methyl-D-erythritol 4-phosphate + CTP <=> 4-(Cytidine 5'-diphospho)-2-C-methyl-D-erythritol + Diphosphate (R05633, EC 2.7.7.60). Catalysed by 2-C-methyl-D-erythritol 4-phosphate cytidylyltransferase: ispD (GAU_1684).
(4) 4-(Cytidine 5'-diphospho)-2-C-methyl-D-erythritol <=> 2-Phospho-4-(cytidine 5'-diphospho)-2-C-methyl-D-erythritol. 4-(Cytidine 5'-diphospho)-2-C-methyl-D-erythritol + ATP <=> 2-Phospho-4-(cytidine 5'-diphospho)-2-C-methyl-D-erythritol + ADP (R05634, EC 2.7.1.148). Catalysed by 4-diphosphocytidyl-2-C-methyl-D-erythritol kinase: ispE (GAU_1244).
(5) 2-Phospho-4-(cytidine 5'-diphospho)-2-C-methyl-D-erythritol <=> 2-C-Methyl-D-erythritol 2,4-cyclodiphosphate. 2-Phospho-4-(cytidine 5'-diphospho)-2-C-methyl-D-erythritol <=> 2-C-Methyl-D-erythritol 2,4-cyclodiphosphate + CMP (R05637, EC 4.6.1.12). Catalysed by 2-C-methyl-D-erythritol 2,4-cyclodiphosphate synthase: ispF (GAU_1631).
(6) 2-C-Methyl-D-erythritol 2,4-cyclodiphosphate <=> 1-Hydroxy-2-methyl-2-butenyl 4-diphosphate. 2-C-Methyl-D-erythritol 2,4-cyclodiphosphate + 2 Reduced ferredoxin <=> 1-Hydroxy-2-methyl-2-butenyl 4-diphosphate + H2O + 2 Oxidized ferredoxin (R08689, EC 1.17.7.1). Catalysed by (E)-4-hydroxy-3-methylbut-2-enyl-diphosphate synthase: ispG (GAU_0148). Alternatively: 1-Hydroxy-2-methyl-2-butenyl 4-diphosphate + H2O + Oxidized flavodoxin <=> 2-C-Methyl-D-erythritol 2,4-cyclodiphosphate + Reduced flavodoxin (R10859, EC 1.17.7.3). Catalysed by (E)-4-hydroxy-3-methylbut-2-enyl-diphosphate synthase: ispG.
(7) 1-Hydroxy-2-methyl-2-butenyl 4-diphosphate <=> Isopentenyl diphosphate. 1-Hydroxy-2-methyl-2-butenyl 4-diphosphate + 2 Reduced ferredoxin + 2 H+ <=> Isopentenyl diphosphate + 2 Oxidized ferredoxin + H2O (R05884, EC 1.17.7.4). Catalysed by 4-hydroxy-3-methylbut-2-en-1-yl diphosphate reductase: ispH (GAU_2758).
(8) Isopentenyl diphosphate <=> Dimethylallyl diphosphate. Reaction R01123. No gene is listed for this step.

## Pimeloyl-ACP biosynthesis, BioC-BioH pathway, malonyl-ACP => pimeloyl-ACP (module M00572, partly present)
(1) Malonyl-[acyl-carrier protein] <=> Malonyl-[acp] methyl ester. Reaction R09543. No gene is listed for this step.
(2) Malonyl-[acp] methyl ester <=> 3-Ketoglutaryl-[acp] methyl ester. Malonyl-[acp] methyl ester + Malonyl-[acyl-carrier protein] <=> 3-Ketoglutaryl-[acp] methyl ester + CO2 + Acyl-carrier protein (R10115, EC 2.3.1.179). Catalysed by 3-oxoacyl-[acyl-carrier-protein] synthase II: fabF.
(3) 3-Ketoglutaryl-[acp] methyl ester <=> 3-Hydroxyglutaryl-[acp] methyl ester. 3-Ketoglutaryl-[acp] methyl ester + NADPH + H+ <=> 3-Hydroxyglutaryl-[acp] methyl ester + NADP+ (R10116, EC 1.1.1.100). Catalysed by 3-oxoacyl-[acyl-carrier protein] reductase: GAU_0289, GAU_0347, fabG, GAU_1912, GAU_2097, GAU_3708, GAU_3739.
(4) 3-Hydroxyglutaryl-[acp] methyl ester <=> Enoylglutaryl-[acp] methyl ester. 3-Hydroxyglutaryl-[acp] methyl ester <=> Enoylglutaryl-[acp] methyl ester + H2O (R10117, EC 4.2.1.59). Catalysed by 3-hydroxyacyl-[acyl-carrier-protein] dehydratase: fabZ.
(5) Enoylglutaryl-[acp] methyl ester <=> Glutaryl-[acp] methyl ester. Enoylglutaryl-[acp] methyl ester + NADPH + H+ <=> Glutaryl-[acp] methyl ester + NADP+ (R10118, EC 1.3.1.10). Catalysed by enoyl-[acyl-carrier protein] reductase I: fabI.
(6) Glutaryl-[acp] methyl ester <=> 3-Ketopimeloyl-[acp] methyl ester. Glutaryl-[acp] methyl ester + Malonyl-[acyl-carrier protein] <=> 3-Ketopimeloyl-[acp] methyl ester + CO2 + Acyl-carrier protein (R10119, EC 2.3.1.179). Catalysed by 3-oxoacyl-[acyl-carrier-protein] synthase II: fabF.
(7) 3-Ketopimeloyl-[acp] methyl ester <=> 3-Hydroxypimeloyl-[acp] methyl ester. 3-Ketopimeloyl-[acp] methyl ester + NADPH + H+ <=> 3-Hydroxypimeloyl-[acp] methyl ester + NADP+ (R10120, EC 1.1.1.100). Catalysed by 3-oxoacyl-[acyl-carrier protein] reductase: GAU_0289, GAU_0347, fabG, GAU_1912, GAU_2097, GAU_3708, GAU_3739.
(8) 3-Hydroxypimeloyl-[acp] methyl ester <=> Enoylpimeloyl-[acp] methyl ester. 3-Hydroxypimeloyl-[acp] methyl ester <=> Enoylpimeloyl-[acp] methyl ester + H2O (R10121, EC 4.2.1.59). Catalysed by 3-hydroxyacyl-[acyl-carrier-protein] dehydratase: fabZ.
(9) Enoylpimeloyl-[acp] methyl ester <=> Pimeloyl-[acyl-carrier protein] methyl ester. Enoylpimeloyl-[acp] methyl ester + NADPH + H+ <=> Pimeloyl-[acyl-carrier protein] methyl ester + NADP+ (R10122, EC 1.3.1.10). Catalysed by enoyl-[acyl-carrier protein] reductase I: fabI.
(10) Pimeloyl-[acyl-carrier protein] methyl ester <=> Pimeloyl-[acyl-carrier protein]. Reaction R09725. No gene is listed for this step.

## Phenylacetate degradation, phenylaxetate => acetyl-CoA/succinyl-CoA (module M00878, partly present)
(1) Phenylacetic acid <=> Phenylacetyl-CoA. Reaction R02539. No gene is listed for this step.
(2) Phenylacetyl-CoA <=> 2-(1,2-Epoxy-1,2-dihydrophenyl)acetyl-CoA. Phenylacetyl-CoA + Oxygen + NADPH + H+ <=> 2-(1,2-Epoxy-1,2-dihydrophenyl)acetyl-CoA + H2O + NADP+ (R09838, EC 1.14.13.149). Catalysed by ring-1,2-phenylacetyl-CoA epoxidase subunit PaaA: paaA (GAU_0263); ring-1,2-phenylacetyl-CoA epoxidase subunit PaaB: paaB (GAU_0264); ring-1,2-phenylacetyl-CoA epoxidase subunit PaaC: paaC (GAU_0265); ring-1,2-phenylacetyl-CoA epoxidase subunit PaaD: paaD (GAU_0266); ring-1,2-phenylacetyl-CoA epoxidase subunit PaaE: paaE (GAU_0267).
(3) 2-(1,2-Epoxy-1,2-dihydrophenyl)acetyl-CoA <=> 2-Oxepin-2(3H)-ylideneacetyl-CoA (R09837, EC 5.3.3.18). Catalysed by 2-(1,2-epoxy-1,2-dihydrophenyl)acetyl-CoA isomerase: paaG (GAU_1057).
(4) 2-Oxepin-2(3H)-ylideneacetyl-CoA <=> 3-Oxo-5,6-dehydrosuberyl-CoA semialdehyde. 2-Oxepin-2(3H)-ylideneacetyl-CoA + H2O <=> 3-Oxo-5,6-dehydrosuberyl-CoA semialdehyde (R09836, EC 3.3.2.12). Catalysed by oxepin-CoA hydrolase / 3-oxo-5,6-dehydrosuberyl-CoA semialdehyde dehydrogenase: paaZ (GAU_1062).
(5) 3-Oxo-5,6-dehydrosuberyl-CoA semialdehyde <=> 3-Oxo-5,6-dehydrosuberyl-CoA. 3-Oxo-5,6-dehydrosuberyl-CoA semialdehyde + NADP+ + H2O <=> 3-Oxo-5,6-dehydrosuberyl-CoA + NADPH + H+ (R09820, EC 1.2.1.91). Catalysed by oxepin-CoA hydrolase / 3-oxo-5,6-dehydrosuberyl-CoA semialdehyde dehydrogenase: paaZ.
(6) 3-Oxo-5,6-dehydrosuberyl-CoA <=> 5-Carboxy-2-pentenoyl-CoA. 3-Oxo-5,6-dehydrosuberyl-CoA + CoA <=> 5-Carboxy-2-pentenoyl-CoA + Acetyl-CoA (R09839, EC 2.3.1.223). Catalysed by 2-(1,2-epoxy-1,2-dihydrophenyl)acetyl-CoA isomerase: paaG.
(7) 5-Carboxy-2-pentenoyl-CoA <=> (3S)-3-Hydroxyadipyl-CoA. 5-Carboxy-2-pentenoyl-CoA + H2O <=> (3S)-3-Hydroxyadipyl-CoA (R06942, EC 4.2.1.17). Catalysed by 3-hydroxyacyl-CoA dehydrogenase / enoyl-CoA hydratase / 3-hydroxybutyryl-CoA epimerase: fadJ.
(8) (3S)-3-Hydroxyadipyl-CoA <=> 3-Oxoadipyl-CoA. (3S)-3-Hydroxyadipyl-CoA + NAD+ <=> 3-Oxoadipyl-CoA + NADH + H+ (R06941, EC 1.1.1.157, 1.1.1.35). Catalysed by 3-hydroxybutyryl-CoA dehydrogenase: paaH (GAU_1058), GAU_1291; 3-hydroxyacyl-CoA dehydrogenase / enoyl-CoA hydratase / 3-hydroxybutyryl-CoA epimerase: fadJ.
(9) 3-Oxoadipyl-CoA <=> Succinyl-CoA. Succinyl-CoA + Acetyl-CoA <=> CoA + 3-Oxoadipyl-CoA (R00829, EC 2.3.1.16). Catalysed by acetyl-CoA acyltransferase: GAU_2756, fadI.

## Methionine biosynthesis, aspartate => homoserine => methionine (module M00017, partly present)
(1) L-Aspartate <=> 4-Phospho-L-aspartate. Reaction R00480 (GAU_1794, GAU_1367), as in step 1 of module M00016.
(2) 4-Phospho-L-aspartate <=> L-Aspartate 4-semialdehyde. Reaction R02291 (asd), as in step 2 of module M00016.
(3) L-Aspartate 4-semialdehyde <=> L-Homoserine. L-Homoserine + NAD+ <=> L-Aspartate 4-semialdehyde + NADH + H+ (R01773, EC 1.1.1.3). Catalysed by bifunctional aspartokinase / homoserine dehydrogenase 1: GAU_1367. Alternatively: L-Homoserine + NADP+ <=> L-Aspartate 4-semialdehyde + NADPH + H+ (R01775, EC 1.1.1.3). Catalysed by bifunctional aspartokinase / homoserine dehydrogenase 1: GAU_1367.
(4) L-Homoserine <=> O-Succinyl-L-homoserine. Succinyl-CoA + L-Homoserine <=> CoA + O-Succinyl-L-homoserine (R01777, EC 2.3.1.46). Catalysed by homoserine O-acetyltransferase/O-succinyltransferase: metX_hom (GAU_2223), GAU_2649.
(5) O-Succinyl-L-homoserine <=> L-Cystathionine. O-Succinyl-L-homoserine + L-Cysteine <=> L-Cystathionine + Succinate (R03260, EC 2.5.1.48). Catalysed by cystathionine gamma-synthase: metB (GAU_3167).
(6) From the product of step 3: L-Homoserine <=> O-Phospho-L-homoserine. Reaction R01771. No gene is listed for this step.
(7) O-Phospho-L-homoserine <=> L-Cystathionine. Reaction R13363. No gene is listed for this step.
(8) L-Cystathionine <=> L-Homocysteine. Reaction R01286. No gene is listed for this step.
(9) L-Homocysteine <=> L-Methionine. 5-Methyltetrahydrofolate + L-Homocysteine <=> Tetrahydrofolate + L-Methionine (R00946, EC 2.1.1.13). Catalysed by 5-methyltetrahydrofolate--homocysteine methyltransferase: metH (GAU_0559); methionine synthase / methylenetetrahydrofolate reductase (NADH): GAU_0558.

## Shikimate pathway, phosphoenolpyruvate + erythrose-4P => chorismate (module M00022, partly present)
(1) Phosphoenolpyruvate + D-Erythrose 4-phosphate <=> 2-Dehydro-3-deoxy-D-arabino-heptonate 7-phosphate. Phosphoenolpyruvate + D-Erythrose 4-phosphate + H2O <=> 2-Dehydro-3-deoxy-D-arabino-heptonate 7-phosphate + Orthophosphate (R01826, EC 2.5.1.54). Catalysed by 3-deoxy-7-phosphoheptulonate synthase: GAU_3216; 3-deoxy-7-phosphoheptulonate synthase: GAU_1191, GAU_3845.
(2) 2-Dehydro-3-deoxy-D-arabino-heptonate 7-phosphate <=> 3-Dehydroquinate. 2-Dehydro-3-deoxy-D-arabino-heptonate 7-phosphate <=> 3-Dehydroquinate + Orthophosphate (R03083, EC 4.2.3.4). Catalysed by 3-dehydroquinate synthase: aroB (GAU_0603).
(3) 3-Dehydroquinate <=> 3-Dehydroshikimate. 3-Dehydroquinate <=> 3-Dehydroshikimate + H2O (R03084, EC 4.2.1.10). Catalysed by 3-dehydroquinate dehydratase II: aroQ (GAU_1927).
(4) 3-Dehydroshikimate <=> Shikimate. Reaction R02413. No gene is listed for this step.
(5) Shikimate <=> Shikimate 3-phosphate. ATP + Shikimate <=> ADP + Shikimate 3-phosphate (R02412, EC 2.7.1.71). Catalysed by shikimate kinase: aroK (GAU_2511).
(6) Shikimate 3-phosphate <=> 5-O-(1-Carboxyvinyl)-3-phosphoshikimate. Phosphoenolpyruvate + Shikimate 3-phosphate <=> Orthophosphate + 5-O-(1-Carboxyvinyl)-3-phosphoshikimate (R03460, EC 2.5.1.19). Catalysed by 3-phosphoshikimate 1-carboxyvinyltransferase: aroA_cmk (GAU_1790).
(7) 5-O-(1-Carboxyvinyl)-3-phosphoshikimate <=> Chorismate. 5-O-(1-Carboxyvinyl)-3-phosphoshikimate <=> Chorismate + Orthophosphate (R01714, EC 4.2.3.5). Catalysed by chorismate synthase: aroC (GAU_2512).

## Formaldehyde assimilation, serine pathway (module M00346, partly present)
(1) Glycine <=> L-Serine. Reaction R00945 (glyA), as in step 1 of module M00140.
(2) L-Serine <=> Hydroxypyruvate. L-Serine + Glyoxylate <=> Hydroxypyruvate + Glycine (R00588, EC 2.6.1.45). Catalysed by alanine-glyoxylate transaminase / serine-glyoxylate transaminase / serine-pyruvate transaminase: sgaA (GAU_3795).
(3) Hydroxypyruvate <=> D-Glycerate. Reaction R01388. No gene is listed for this step.
(4) D-Glycerate <=> 2-Phospho-D-glycerate. D-Glycerate + ATP <=> 2-Phospho-D-glycerate + ADP (R08572, EC 2.7.1.165). Catalysed by glycerate 2-kinase: GAU_2625.
(5) 2-Phospho-D-glycerate <=> Phosphoenolpyruvate. Reaction R00658 (eno), as in step 9 of module M00001.
(6) Phosphoenolpyruvate <=> Oxaloacetate. Orthophosphate + Oxaloacetate <=> H2O + Phosphoenolpyruvate + CO2 (R00345, EC 4.1.1.31). Catalysed by phosphoenolpyruvate carboxylase: ppc (GAU_3748).
(7) Oxaloacetate <=> (S)-Malate. Reaction R00342 (mdh), as in step 10 of module M00009.
(8) (S)-Malate <=> L-Malyl-CoA. Reaction R01256. No gene is listed for this step.
(9) L-Malyl-CoA <=> Glyoxylate. Reaction R00473. No gene is listed for this step.
(10) Glyoxylate <=> Glycine. Reaction R00588 (sgaA), as in step 2 of module M00346.

## De novo pyrimidine biosynthesis, glutamine (+ PRPP) => UMP (module M00051, partly present)
(1) L-Glutamine <=> Carbamoyl phosphate. 2 ATP + L-Glutamine + HCO3- + H2O <=> 2 ADP + Orthophosphate + L-Glutamate + Carbamoyl phosphate (R00575, EC 6.3.5.5). Catalysed by carbamoyl-phosphate synthase large subunit: carB (GAU_1968); carbamoyl-phosphate synthase small subunit: carA (GAU_1675).
